One subsystem of Lactobacillus crispatus FB049-03 (Tjmoutinho/Lactobacillus), a genome-scale metabolic model of Lactobacillus crispatus: 7 reactions and 4 genes.
The model file names no subsystems; reactions are grouped by the subsystem or pathway that their identifiers have in BiGG, VMH, KEGG or MetaCyc, so a group may be only a fragment of its pathway.

1. N6-Acetyl-LL-2,6-diaminoheptanedioate amidohydrolase, EC 3.5.1.47
   H2O + N-acetyl-LL-2,6-diaminopimelate <-> Acetate + LL-2,6-Diaminopimelate  (cytosol)
   Genes: 883094_._3_._peg_._82

2. LL-2,6-Diaminoheptanedioate 2-epimerase, EC 5.1.1.7
   LL-2,6-Diaminopimelate <-> meso-2,6-Diaminopimelate  (cytosol)
   Genes: 883094_._3_._peg_._86

3. meso-2,6-diaminoheptanedioate carboxy-lyase (L-lysine-forming), EC 4.1.1.20
   H+ + meso-2,6-Diaminopimelate -> CO2 + L-Lysine  (cytosol)
   Genes: 883094_._3_._peg_._84

4. UDP-N-acetylmuramoyl-L-alanyl-D-glutamate:(L)-meso-2,6-diaminoheptanedioate gamma-ligase (ADP-forming), EC 6.3.2.13
   ATP + meso-2,6-Diaminopimelate + UDP-N-acetylmuramoyl-L-alanyl-D-glutamate -> ADP + Phosphate + H+ + UDP-N-acetylmuramoyl-L-alanyl-D-gamma-glutamyl-meso-2-6-diaminopimelate  (cytosol)

5. UDP-N-acetylmuramoyl-L-alanyl-D-glutamyl-meso-2,6-diaminoheptanedioate:D-alanyl-D-alanine ligase(ADP-forming), EC 6.3.2.10, 6.3.2.15
   ATP + Ala-Ala + UDP-N-acetylmuramoyl-L-alanyl-D-gamma-glutamyl-meso-2-6-diaminopimelate -> ADP + Phosphate + H+ + UDP-N-acetylmuramoyl-L-alanyl-D-glutamyl-6-carboxy-L-lysyl-D-alanyl- D-alanine  (cytosol)

6. rxn03012, EC 3.5.99.-
   L-2-Amino-6-oxopimelate -> H2O + H+ + tetrahydrodipicolinate  (cytosol)

7. Acetyl-CoA:L-2,3,4,5-tetrahydrodipicolinate N2-acetyltransferase, EC 2.3.1.89
   H2O + Acetyl-CoA + tetrahydrodipicolinate <-> CoA + L-2-Acetamido-6-oxopimelate  (cytosol)
   Genes: 883094_._3_._peg_._83

Subsystem: Lysine biosynthesis